One subsystem of iTM686_biofuels.sbml3 (SystemsBioinformatics/cbmpy), a genome-scale metabolic model of Synechocystis sp. PCC 6803: 3 reactions and 3 genes.

reaction | equation | compartment | EC | gene rule | PMID
8-amino-7-oxononanoate synthase | H+ + L-Alanine + Pimeloyl-CoA ⇌ CO2 + CoA + 8-Amino-7-oxononanoate | cytosol | 2.3.1.47 | slr0917 | -
dethiobiotin synthase | ATP + CO2 + 7,8-Diaminononanoate ⇌ ADP + 3 H+ + Phosphate + Dethiobiotin | cytosol | 6.3.3.3 | slr0523 | -
Biotin synthase | S-Adenosyl-L-methionine + Dethiobiotin + Sulfur → H+ + Biotin + 5'-Deoxyadenosine + L-Methionine | cytosol | 2.8.1.6 | slr1364 | -

Genes: slr0917, slr1364, slr0523

Subsystem: Biotin metabolism